One subsystem of KBase model GCF_001936235.1, a genome-scale metabolic model of Lactobacillus jensenii: 9 reactions and 5 genes.
The model file names no subsystems; reactions are grouped by the subsystem or pathway that their identifiers have in BiGG, VMH, KEGG or MetaCyc, so a group may be only a fragment of its pathway.

1. D-ribulose 5-phosphate formate-lyase (L-3,4-dihydroxybutan-2-one 4-phosphate-forming), EC 4.1.99.12
   D-Ribulose5-phosphate → Formate + H+ + 3-4-dihydroxy-2-butanone4-phosphate  (cytosol)
   Genes: BUE77_RS00605

2. 5-amino-6-(D-ribitylamino)uracil butanedionetransferase, EC 2.5.1.78
   4--1-D-Ribitylamino-5-aminouracil + 3-4-dihydroxy-2-butanone4-phosphate ⇌ 2 H2O + Phosphate + H+ + 6-7-Dimethyl-8--1-D-ribityllumazine  (cytosol)
   Genes: ribH [BUE77_RS00610]

3. 6,7-Dimethyl-8-(1-D-ribityl)lumazine:6,7-dimethyl-8-(1-D-ribityl)lumazine 2,3-butanediyltransferase, EC 2.5.1.9
   H+ + 2 6-7-Dimethyl-8--1-D-ribityllumazine → Riboflavin + 4--1-D-Ribitylamino-5-aminouracil  (cytosol)
   Genes: BUE77_RS00600

4. ATP:riboflavin 5'-phosphotransferase, EC 2.7.1.26
   ATP + Riboflavin ⇌ ADP + FMN + H+  (cytosol)
   Genes: ribF [BUE77_RS03940]

5. ATP:FMN adenylyltransferase, EC 2.7.7.2
   ATP + FMN → PPi + FAD  (cytosol)
   Genes: ribF [BUE77_RS03940]

6. GTP 7,8-8,9-dihydrolase (diphosphate-forming), EC 3.5.4.25
   3 H2O + GTP → PPi + Formate + 3 H+ + 2,5-Diamino-6-(5'-phosphoribosylamino)-4-pyrimidineone  (cytosol)
   Genes: BUE77_RS00605

7. 2,5-Diamino-6-hydroxy-4-(5-phosphoribosylamino)-pyrimidine 2-aminohydrolase, EC 3.5.4.26
   H2O + H+ + 2,5-Diamino-6-(5'-phosphoribosylamino)-4-pyrimidineone → NH3 + 5-Amino-6--5-phosphoribosylaminouracil  (cytosol)
   Genes: ribD [BUE77_RS00595]

8. 5-amino-6-(5-phosphoribitylamino)uracil:NADP+ 1'-oxidoreductase, EC 1.1.1.193
   NADP + 5-Amino-6--5-phosphoribitylaminouracil ⇌ NADPH + H+ + 5-Amino-6--5-phosphoribosylaminouracil  (cytosol)
   Genes: ribD [BUE77_RS00595]

9. pyrimidine phosphatase, EC 3.1.3.-, 3.1.3.104
   H2O + 5-Amino-6--5-phosphoribitylaminouracil → Phosphate + 4--1-D-Ribitylamino-5-aminouracil  (cytosol)

Subsystem: Riboflavin metabolism